Enterobacter-Hormaechei (paromita98/RECONSTRUCTION-OF-GENOME-SCALE-METABOLIC-MODEL): glycolysis IV (plant cytosol)
Organism: Enterobacter hormaechei
37 reactions and 13 genes.

1. 2-phospho-D-glycerate hydro-lyase (phosphoenolpyruvate-forming) (rxn00459_c0), EC 4.2.1.11
   2-Phospho-D-glycerate <-> H2O + Phosphoenolpyruvate  (cytosol)
   Genes: NZ_CP035385_1_3715642_3714347
   KEGG R00658; MetaNetX MNXR97932

2. ATP:pyruvate 2-O-phosphotransferase (rxn00148_c0), EC 2.7.1.40
   H+ + ADP + Phosphoenolpyruvate -> Pyruvate + ATP  (cytosol)
   Genes: NZ_CP035385_1_1999276_1997873 or NZ_CP035385_1_2841528_2843135
   KEGG R00200; MetaNetX MNXR103371

3. GTP:pyruvate 2-O-phosphotransferase (rxn00304_c0), EC 2.7.1.40
   H+ + Phosphoenolpyruvate + GDP -> Pyruvate + GTP  (cytosol)
   Genes: NZ_CP035385_1_1999276_1997873 or NZ_CP035385_1_2841528_2843135
   KEGG R00430; MetaNetX MNXR100460

4. CTP:pyruvate 2-O-phosphotransferase (rxn00411_c0), EC 2.7.1.40
   H+ + Phosphoenolpyruvate + CDP -> Pyruvate + CTP  (cytosol)
   Genes: NZ_CP035385_1_1999276_1997873 or NZ_CP035385_1_2841528_2843135
   KEGG R00572; MetaNetX MNXR103373

5. CTP:D-fructose-6-phosphate 1-phosphotransferase (rxn00554_c0), EC 2.7.1.11
   CTP + D-fructose-6-phosphate -> H+ + CDP + D-fructose-1,6-bisphosphate  (cytosol)
   Genes: NZ_CP035385_1_4731808_4730849
   KEGG R00767; MetaNetX MNXR106674

6. D-fructose-1,6-bisphosphate D-glyceraldehyde-3-phosphate-lyase (glycerone-phosphate-forming) (rxn00786_c0), EC 4.1.2.13, 4.1.2.7
   D-fructose-1,6-bisphosphate <-> Glycerone-phosphate + Glyceraldehyde3-phosphate  (cytosol)
   Genes: NZ_CP035385_1_3135763_3134714
   KEGG R01068; MetaNetX MNXR99459

7. D-glyceraldehyde-3-phosphate aldose-ketose-isomerase (rxn00747_c0), EC 5.3.1.1
   Glyceraldehyde3-phosphate <-> Glycerone-phosphate  (cytosol)
   Genes: NZ_CP035385_1_4726600_4727310
   KEGG R01015; MetaNetX MNXR104918

8. Sedoheptulose 1,7-bisphosphate D-glyceraldehyde-3-phosphate-lyase (rxn01334_c0), EC 4.1.2.13, 4.1.2.7
   Sedoheptulose 1,7-bisphosphate <-> Glycerone-phosphate + D-Erythrose4-phosphate  (cytosol)
   Genes: NZ_CP035385_1_3135763_3134714
   KEGG R01829; MetaNetX MNXR99461

9. D-Fructose 1-phosphate D-glyceraldehyde-3-phosphate-lyase (rxn01870_c0), EC 4.1.2.13, 4.1.2.7
   D-fructose-1-phosphate <-> Glycerone-phosphate + D-Glyceraldehyde  (cytosol)
   Genes: NZ_CP035385_1_3135763_3134714
   KEGG R02568; MetaNetX MNXR99460

10. beta-D-fructose-1,6-bisphosphate D-glyceraldehyde-3-phosphate-lyase (glycerone-phosphate-forming) (rxn15116_c0), EC 4.1.2.13, 4.1.2.7
   1,6-di-O-phosphonato-beta-D-fructofuranose <-> Glycerone-phosphate + Glyceraldehyde3-phosphate  (cytosol)
   Genes: NZ_CP035385_1_3135763_3134714

11. D-glyceraldehyde 3-phosphate:NADP+ oxidoreductase (rxn00779_c0), EC 1.2.1.9
   H2O + NADP + Glyceraldehyde3-phosphate -> 2 H+ + 3-Phosphoglycerate + NADPH  (cytosol)
   Genes: NZ_CP035385_1_2208877_2210373
   KEGG R01058; MetaNetX MNXR106811

12. ATP:3-phospho-D-glycerate 1-phosphotransferase (rxn01100_c0), EC 2.7.2.3
   3-Phosphoglycerate + ATP <-> ADP + 1,3-Bisphospho-D-glycerate  (cytosol)
   Genes: NZ_CP035385_1_3862559_3861402
   KEGG R01512; MetaNetX MNXR102538

13. D-Glyceraldehyde-3-phosphate:NAD+ oxidoreductase(phosphorylating) (rxn00781_c0), EC 1.2.1.12
   Phosphate + NAD + Glyceraldehyde3-phosphate <-> H+ + NADH + 1,3-Bisphospho-D-glycerate  (cytosol)
   Genes: NZ_CP035385_1_1894952_1893948 or NZ_CP035385_1_2761532_2762536 or NZ_CP035385_1_3863628_3862618
   KEGG R01061; MetaNetX MNXR100040

14. 2-Phospho-D-glycerate 2,3-phosphomutase (rxn01106_c0), EC 5.4.2.12
   2-Phospho-D-glycerate <-> 3-Phosphoglycerate  (cytosol)
   Genes: NZ_CP035385_1_1351363_1350668 or NZ_CP035385_1_156367_154826
   KEGG R01518; MetaNetX MNXR102547

15. CTP:Sedoheptulose 7-phosphate 1-phosphotransferase (rxn01346_c0), EC 2.7.1.11
   CTP + Sedoheptulose7-phosphate -> H+ + CDP + Sedoheptulose 1,7-bisphosphate  (cytosol)
   Genes: NZ_CP035385_1_4731808_4730849

16. CTP:D-Tagatose 6-phosphate 1-phosphotransferase (rxn02315_c0), EC 2.7.1.11
   CTP + D-Tagatose 6-phosphate -> H+ + CDP + D-Tagatose 1,6-biphosphate  (cytosol)
   Genes: NZ_CP035385_1_4731808_4730849
   KEGG R03237; MetaNetX MNXR108039

17. CTP:D-fructose-6-phosphate 1-phosphotransferase (rxn15063_c0), EC 2.7.1.11
   CTP + 6-O-phosphonato-beta-D-fructofuranose -> H+ + CDP + 1,6-di-O-phosphonato-beta-D-fructofuranose  (cytosol)
   Genes: NZ_CP035385_1_4731808_4730849

18. UTP:pyruvate 2-O-phosphotransferase (rxn00460_c0), EC 2.7.1.40
   H+ + UDP + Phosphoenolpyruvate -> Pyruvate + UTP  (cytosol)
   Genes: NZ_CP035385_1_1999276_1997873 or NZ_CP035385_1_2841528_2843135
   KEGG R00659; MetaNetX MNXR103372

19. UTP:D-fructose-6-phosphate 1-phosphotransferase (rxn00556_c0), EC 2.7.1.11
   UTP + D-fructose-6-phosphate -> H+ + UDP + D-fructose-1,6-bisphosphate  (cytosol)
   Genes: NZ_CP035385_1_4731808_4730849
   KEGG R00769; MetaNetX MNXR106676

20. UTP:Sedoheptulose 7-phosphate 1-phosphotransferase (rxn01347_c0), EC 2.7.1.11
   UTP + Sedoheptulose7-phosphate -> H+ + UDP + Sedoheptulose 1,7-bisphosphate  (cytosol)
   Genes: NZ_CP035385_1_4731808_4730849

21. UTP:D-Tagatose 6-phosphate 1-phosphotransferase (rxn02316_c0), EC 2.7.1.11
   UTP + D-Tagatose 6-phosphate -> H+ + UDP + D-Tagatose 1,6-biphosphate  (cytosol)
   Genes: NZ_CP035385_1_4731808_4730849
   KEGG R03238; MetaNetX MNXR108040

22. UTP:D-fructose-6-phosphate 1-phosphotransferase (rxn15065_c0), EC 2.7.1.11
   UTP + 6-O-phosphonato-beta-D-fructofuranose -> H+ + UDP + 1,6-di-O-phosphonato-beta-D-fructofuranose  (cytosol)
   Genes: NZ_CP035385_1_4731808_4730849

23. ITP:pyruvate 2-O-phosphotransferase (rxn00517_c0), EC 2.7.1.40
   H+ + Phosphoenolpyruvate + IDP -> Pyruvate + ITP  (cytosol)
   Genes: NZ_CP035385_1_1999276_1997873 or NZ_CP035385_1_2841528_2843135
   KEGG R00724; MetaNetX MNXR103374

24. ITP:D-fructose-6-phosphate 1-phosphotransferase (rxn00557_c0), EC 2.7.1.11
   ITP + D-fructose-6-phosphate -> H+ + IDP + D-fructose-1,6-bisphosphate  (cytosol)
   Genes: NZ_CP035385_1_4731808_4730849
   KEGG R00770; MetaNetX MNXR106677

25. ITP:Sedoheptulose 7-phosphate 1-phosphotransferase (rxn01348_c0), EC 2.7.1.11
   ITP + Sedoheptulose7-phosphate -> H+ + IDP + Sedoheptulose 1,7-bisphosphate  (cytosol)
   Genes: NZ_CP035385_1_4731808_4730849

26. ITP:D-Tagatose 6-phosphate 1-phosphotransferase (rxn02317_c0), EC 2.7.1.11
   ITP + D-Tagatose 6-phosphate -> H+ + IDP + D-Tagatose 1,6-biphosphate  (cytosol)
   Genes: NZ_CP035385_1_4731808_4730849
   KEGG R03239; MetaNetX MNXR108041

27. ITP:D-fructose-6-phosphate 1-phosphotransferase (rxn15066_c0), EC 2.7.1.11
   ITP + 6-O-phosphonato-beta-D-fructofuranose -> H+ + IDP + 1,6-di-O-phosphonato-beta-D-fructofuranose  (cytosol)
   Genes: NZ_CP035385_1_4731808_4730849

28. dATP:pyruvate 2-O-phosphotransferase (rxn00840_c0), EC 2.7.1.40
   H+ + Phosphoenolpyruvate + dADP -> Pyruvate + dATP  (cytosol)
   Genes: NZ_CP035385_1_1999276_1997873 or NZ_CP035385_1_2841528_2843135
   KEGG R01138; MetaNetX MNXR97145

29. dGTP:pyruvate 2-O-phosphotransferase (rxn01354_c0), EC 2.7.1.40
   H+ + Phosphoenolpyruvate + dGDP -> Pyruvate + dGTP  (cytosol)
   Genes: NZ_CP035385_1_1999276_1997873 or NZ_CP035385_1_2841528_2843135
   KEGG R01858; MetaNetX MNXR95613

30. NTP:pyruvate O2-phosphotransferase (rxn01667_c0), EC 2.7.1.40
   H+ + Phosphoenolpyruvate + NDP -> Pyruvate + NTP  (cytosol)
   Genes: NZ_CP035385_1_1999276_1997873 or NZ_CP035385_1_2841528_2843135
   KEGG R02320; MetaNetX MNXR107441

31. ATP:D-fructose-6-phosphate 1-phosphotransferase (rxn00545_c0), EC 2.7.1.11
   ATP + D-fructose-6-phosphate -> H+ + ADP + D-fructose-1,6-bisphosphate  (cytosol)
   Genes: NZ_CP035385_1_4731808_4730849
   KEGG R00756; MetaNetX MNXR106666

32. diphosphate:D-fructose-6-phosphate 1-phosphotransferase (rxn00551_c0), EC 2.7.1.90
   PPi + D-fructose-6-phosphate -> Phosphate + H+ + D-fructose-1,6-bisphosphate  (cytosol)
   Genes: NZ_CP035385_1_4731808_4730849
   KEGG R00764; MetaNetX MNXR106672

33. ATP:Sedoheptulose 7-phosphate 1-phosphotransferase (rxn01343_c0), EC 2.7.1.11
   ATP + Sedoheptulose7-phosphate -> H+ + ADP + Sedoheptulose 1,7-bisphosphate  (cytosol)
   Genes: NZ_CP035385_1_4731808_4730849
   KEGG R01843; MetaNetX MNXR102510

34. ATP:D-tagatose-6-phosphate 1-phosphotransferase (rxn02314_c0), EC 2.7.1.11
   ATP + D-Tagatose 6-phosphate -> H+ + ADP + D-Tagatose 1,6-biphosphate  (cytosol)
   Genes: NZ_CP035385_1_4731808_4730849
   KEGG R03236; MetaNetX MNXR102509

35. 3-Phospho-D-erythronate hydro-lyase (rxn02936_c0), EC 4.2.1.11
   3-Phospho-D-erythronate <-> H2O + Phosphoenol-4-deoxy-3-tetrulosonate  (cytosol)
   Genes: NZ_CP035385_1_3715642_3714347
   KEGG R04206; MetaNetX MNXR108733

36. diphosphate:beta-D-fructose-6-phosphate 1-phosphotransferase (rxn15298_c0), EC 2.7.1.90
   PPi + 6-O-phosphonato-beta-D-fructofuranose -> Phosphate + H+ + 1,6-di-O-phosphonato-beta-D-fructofuranose  (cytosol)
   Genes: NZ_CP035385_1_4731808_4730849

37. ATP:D-fructose-6-phosphate 1-phosphotransferase (rxn15493_c0), EC 2.7.1.11
   ATP + 6-O-phosphonato-beta-D-fructofuranose -> H+ + ADP + 1,6-di-O-phosphonato-beta-D-fructofuranose  (cytosol)
   Genes: NZ_CP035385_1_4731808_4730849

Genes: NZ_CP035385_1_1999276_1997873, NZ_CP035385_1_2841528_2843135, NZ_CP035385_1_3715642_3714347, NZ_CP035385_1_4731808_4730849, NZ_CP035385_1_4726600_4727310, NZ_CP035385_1_2208877_2210373, NZ_CP035385_1_1894952_1893948, NZ_CP035385_1_2761532_2762536, NZ_CP035385_1_3863628_3862618, NZ_CP035385_1_3135763_3134714, NZ_CP035385_1_3862559_3861402, NZ_CP035385_1_1351363_1350668, NZ_CP035385_1_156367_154826